One subsystem of Path2Models BMID000000141758, a genome-scale metabolic model of Bradyrhizobium sp. (strain BTAi1 / ATCC BAA-1182): 11 reactions and 32 genes.
The model assigns no subsystems; reactions are grouped by the KEGG pathway of their KEGG reaction, so a group may be only a fragment of its pathway. Arrows are two-way because the pipeline did not curate directions.

1. D-Glucarate hydro-lyase, EC 4.2.1.40
   H2O + 5-dehydro-4-deoxy-D-glucarate(2-) <-> D-glucarate  (intracellular)
   Genes: BBta_6488 or MetaCyc_GJBR_6222_MONOMER

2. D-glucarate hydro-lyase, EC 4.2.1.40
   H2O + 2-dehydro-3-deoxy-D-glucarate(2-) <-> D-glucarate  (intracellular)
   Genes: BBta_6488

3. D-Glucuronolactone:NAD+ oxidoreductase, EC 1.2.1.3
   3 H(+) + NADH(2-) + D-glucarate <-> D-glucurono-6,3-lactone + 2 H2O + NAD(+)  (intracellular)
   Genes: BBta_1249 or BBta_1974 or BBta_2411 or BBta_2831 or BBta_3841 or BBta_6489 or BBta_6715 or BBta_7827

4. UDP-glucose:NAD+ 6-oxidoreductase, EC 1.1.1.22
   H2O + UDP-D-glucose(2-) + 2 NAD(+) <-> 3 H(+) + 2 NADH(2-) + UDP-alpha-D-glucuronate(3-)  (intracellular)
   Genes: BBta_7353 or MetaCyc_GJBR_7058_MONOMER

5. galactarate hydro-lyase (5-dehydro-4-deoxy-D-glucarate-forming), EC 4.2.1.42
   H2O + 5-dehydro-4-deoxy-D-glucarate(2-) <-> D-galactarate  (intracellular)
   Genes: BBta_2945 or BBta_6490 or MetaCyc_GJBR_2802_MONOMER or MetaCyc_GJBR_6224_MONOMER

6. 5-Dehydro-4-deoxy-D-glucarate hydro-lyase (decarboxylating), EC 4.2.1.41
   H(+) + 5-dehydro-4-deoxy-D-glucarate(2-) <-> CO(2) + H2O + 2,5-dioxopentanoate  (intracellular)
   Genes: BBta_6487 or MetaCyc_GJBR_6221_MONOMER

7. 2,5-dioxopentanoate:NADP+ 5-oxidoreductase, EC 1.2.1.-, 1.2.1.26, 1.2.1.3
   H2O + NADP(+) + 2,5-dioxopentanoate <-> 2 H(+) + 2-oxoglutarate + NADPH  (intracellular)
   Genes: BBta_1249 or BBta_1974 or BBta_2411 or BBta_2831 or BBta_3841 or BBta_6489 or BBta_6715 or BBta_7827 or MetaCyc_GJBR_31_MONOMER

8. L-Gulono-1,4-lactone lactonohydrolase, EC 3.1.1.17, 3.1.1.25
   H2O + L-gulono-1,4-lactone <-> H(+) + L-gulonate  (intracellular)
   Genes: BBta_2832 or BBta_2929 or BBta_4803 or BBta_6274 or BBta_6492 or MetaCyc_GJBR_2049_MONOMER or MetaCyc_GJBR_2691_MONOMER or MetaCyc_GJBR_2786_MONOMER or MetaCyc_GJBR_2808_MONOMER or MetaCyc_GJBR_4596_MONOMER or MetaCyc_GJBR_6015_MONOMER or MetaCyc_GJBR_6226_MONOMER

9. L-ribulose-5-phosphate 4-epimerase, EC 5.1.3.4
   D-xylulose 5-phosphate(2-) <-> L-ribulose 5-phosphate(2-)  (intracellular)

10. L-ascorbate:oxygen oxidoreductase, EC 1.10.3.3
   2 H2O + 2 L-dehydroascorbate <-> 2 ascorbate + dioxygen  (intracellular)
   Genes: BBta_6519

11. glutathione:dehydroascorbate oxidoreductase, EC 1.8.5.1
   ascorbate + glutathione disulfide(2-) <-> L-dehydroascorbate + 2 glutathione  (intracellular)
   Genes: BBta_6519

Genes: BBta_7353, MetaCyc_GJBR_7058_MONOMER, BBta_1249, BBta_1974, BBta_2411, BBta_2831, BBta_3841, BBta_6489, BBta_6715, BBta_7827, MetaCyc_GJBR_31_MONOMER, BBta_6488, MetaCyc_GJBR_6222_MONOMER, BBta_2945, BBta_6490, MetaCyc_GJBR_2802_MONOMER, MetaCyc_GJBR_6224_MONOMER, BBta_6487, MetaCyc_GJBR_6221_MONOMER, BBta_6519, BBta_2832, BBta_2929, BBta_4803, BBta_6274, BBta_6492, MetaCyc_GJBR_2049_MONOMER, MetaCyc_GJBR_2691_MONOMER, MetaCyc_GJBR_2786_MONOMER, MetaCyc_GJBR_2808_MONOMER, MetaCyc_GJBR_4596_MONOMER, MetaCyc_GJBR_6015_MONOMER, MetaCyc_GJBR_6226_MONOMER

Subsystem: Ascorbate and aldarate metabolism